One subsystem of OptFlux repository model iRC1080, a genome-scale metabolic model of an organism that the file does not name: 22 reactions and 27 genes.

1. asparagine synthase (glutamine-hydrolysing)
   L-Aspartate + ATP + L-Glutamine + H2O => AMP + L-Asparagine + L-Glutamate + H+ + Diphosphate  (cytosol)
   Genes: CRv4_Au5.s1.g1056.t1 or CRv4_Au5.s7.g13855.t1

2. asparaginase, EC 3.5.1.1, 3.5.1.38, 3.5.5.4
   L-Asparagine + H+ + H2O => L-Aspartate + Ammonium  (glyoxysome)
   Genes: CRv4_Au5.s13.g4589.t1 or CRv4_Au5.s8.g15168.t1

3. glutamate---ammonia ligase, mitochondria, EC 6.3.1.2
   ATP + L-Glutamate + Ammonium => ADP + L-Glutamine + H+ + Phosphate  (mitochondria)

4. acetamidase
   acetamide + H2O => Acetate + H+ + Ammonium  (cytosol)
   Genes: CRv4_Au5.s2.g8866.t1 or CRv4_Au5.s18.g7992.t1

5. carbamoyl-phosphate synthase (ammonia), EC 6.3.4.16
   2 ATP + CO2 + H2O + Ammonium => 2 ADP + Carbamoyl phosphate + 3 H+ + Phosphate  (chloroplast)
   Genes: CRv4_Au5.s28.g10053.t1

6. formamidase, EC 3.5.1.49
   Formamide + H2O => Formate + H+ + Ammonium  (cytosol)
   Genes: CRv4_Au5.s16.g6887.t1

7. glycine synthase
   CO2 + 5,10-Methylenetetrahydrofolate + Nicotinamide adenine dinucleotide - reduced + Ammonium => Glycine + Nicotinamide adenine dinucleotide + 5,6,7,8-Tetrahydrofolate  (mitochondria)
   Genes: (CRv4_Au5.s10.g816.t1 and CRv4_Au5.s12.g4121.t1) or (CRv4_Au5.s10.g816.t1 and CRv4_Au5.s3.g11019.t1)

8. nitrite reductase (NO-forming)
   Ferrocytochrome c + 2 H+ + Nitrite => Ferricytochrome c + H2O + Nitric oxide  (chloroplast)
   Genes: (CRv4_Au5.s8.g14676.t1 and CRv4_Au5.s16.g6082.t1) or (CRv4_Au5.s8.g14676.t1 and CRv4_Au5.s16.g6473.t1)

9. Ammonia:ferredoxin oxidoreductase, EC 1.7.7.1
   6 Reduced ferredoxin + Nitrite => 6 Oxidized ferredoxin + 4 H+ + 2 H2O + Ammonium  (chloroplast)
   Genes: (CRv4_Au5.s9.g15689.t1 and CRv4_Au5.s16.g6229.t1) or (CRv4_Au5.s9.g15689.t1 and CRv4_Au5.s17.g7064.t1) or (CRv4_Au5.s9.g15689.t1 and CRv4_Au5.s3.g10824.t1) or (CRv4_Au5.s9.g15689.t1 and CRv4_Au5.s6.g13523.t1) or (CRv4_Au5.s9.g15689.t1 and CRv4_Au5.s7.g14133.t1)

10. nitric oxide, NADH2:oxygen oxidoreductase, EC 1.14.12.17
   Nicotinamide adenine dinucleotide - reduced + 2 Nitric oxide + 2 O2 => H+ + Nicotinamide adenine dinucleotide + 2 Nitrate  (cytosol)
   Genes: CRv4_Au5.s1.g981.t1

11. nitrate reductase (NADH), EC 1.7.1.1, 1.7.1.2
   H+ + Nicotinamide adenine dinucleotide - reduced + Nitrate => H2O + Nicotinamide adenine dinucleotide + Nitrite  (cytosol)
   Genes: CRv4_Au5.s9.g15693.t1

12. nitric oxide, NADPH2:oxygen oxidoreductase, EC 1.14.12.17
   Nicotinamide adenine dinucleotide phosphate - reduced + 2 Nitric oxide + 2 O2 => H+ + Nicotinamide adenine dinucleotide phosphate + 2 Nitrate  (cytosol)
   Genes: CRv4_Au5.s1.g981.t1

13. urea carboxylase, mitochondria, EC 6.3.4.6
   ATP + Bicarbonate + Urea => ADP + Allophanate + 2 H+ + Phosphate  (mitochondria)
   Genes: CRv4_Au5.s8.g14666.t1

14. histidase
   L-Histidine => Ammonium + Urocanate  (cytosol)
   Genes: CRv4_Au5.s2.g9642.t1

15. urocanase, EC 4.2.1.49
   H2O + Urocanate => 4-Imidazolone-5-propanoate + H+  (cytosol)

16. 4-oxoglutaramate generation (non-enzymatic)
   4-Imidazolone-5-propanoate + H+ + 3 H2O + 2 Nicotinamide adenine dinucleotide => 4-oxoglutaramate + Formate + 2 Nicotinamide adenine dinucleotide - reduced + Ammonium  (cytosol)

17. Hydrolysis (non-enzymatic)
   4-oxoglutaramate + H2O => 2-Oxoglutarate + Ammonium  (cytosol)

18. glutamate---ammonia ligase, chloroplast, EC 6.3.1.2
   ATP + L-Glutamate + Ammonium => ADP + L-Glutamine + H+ + Phosphate  (chloroplast)
   Genes: CRv4_Au5.s12.g3676.t1 or CRv4_Au5.s12.g3677.t1

19. glutamate synthase (NADH), EC 1.4.1.14
   2-Oxoglutarate + L-Glutamine + H+ + Nicotinamide adenine dinucleotide - reduced => 2 L-Glutamate + Nicotinamide adenine dinucleotide  (chloroplast)
   Genes: CRv4_Au5.s13.g4905.t1

20. glutamate dehydrogenase, EC 1.4.1.2, 1.4.1.3, 1.4.1.4
   L-Glutamate + H2O + Nicotinamide adenine dinucleotide => 2-Oxoglutarate + H+ + Nicotinamide adenine dinucleotide - reduced + Ammonium  (chloroplast)

21. glutamate synthase (NADPH)
   2-Oxoglutarate + L-Glutamine + H+ + Nicotinamide adenine dinucleotide phosphate - reduced => 2 L-Glutamate + Nicotinamide adenine dinucleotide phosphate  (chloroplast)
   Genes: CRv4_Au5.s13.g4905.t1

22. glutamate dehydrogenase [NAD(P)+]
   L-Glutamate + H2O + Nicotinamide adenine dinucleotide phosphate => 2-Oxoglutarate + H+ + Nicotinamide adenine dinucleotide phosphate - reduced + Ammonium  (chloroplast)

Genes: CRv4_Au5.s1.g1056.t1, CRv4_Au5.s7.g13855.t1, CRv4_Au5.s13.g4589.t1, CRv4_Au5.s8.g15168.t1, CRv4_Au5.s12.g3676.t1, CRv4_Au5.s12.g3677.t1, CRv4_Au5.s13.g4905.t1, CRv4_Au5.s2.g8866.t1, CRv4_Au5.s18.g7992.t1, CRv4_Au5.s28.g10053.t1, CRv4_Au5.s16.g6887.t1, CRv4_Au5.s10.g816.t1, CRv4_Au5.s12.g4121.t1, CRv4_Au5.s3.g11019.t1, CRv4_Au5.s9.g15693.t1, CRv4_Au5.s8.g14676.t1, CRv4_Au5.s16.g6082.t1, CRv4_Au5.s16.g6473.t1, CRv4_Au5.s9.g15689.t1, CRv4_Au5.s16.g6229.t1, CRv4_Au5.s17.g7064.t1, CRv4_Au5.s3.g10824.t1, CRv4_Au5.s6.g13523.t1, CRv4_Au5.s7.g14133.t1, CRv4_Au5.s1.g981.t1, CRv4_Au5.s8.g14666.t1, CRv4_Au5.s2.g9642.t1

Subsystem: Nitrogen metabolism